Cofactor and Prosthetic Group Biosynthesis in Mogibacterium timidum ATCC 33093
Subsystem of EMBL GEMs Mogibacterium timidum ATCC 33093, a genome-scale metabolic model of Mogibacterium timidum ATCC 33093. It holds 92 reactions and 51 genes.
The model file names no subsystems; reactions are grouped by the subsystem or pathway that their identifiers have in BiGG, VMH, KEGG or MetaCyc, so a group may be only a fragment of its pathway.

reaction | equation | compartment | EC | gene rule | PMID
ADCL: 4-aminobenzoate synthase | 4-amino-4-deoxychorismate => 4-Aminobenzoate + H+ + Pyruvate | cytosol | 4.1.3.38 | mltG [WP_009644640_1] | -
DXPS: 1-deoxy-D-xylulose 5-phosphate synthase | Glyceraldehyde 3-phosphate + H+ + Pyruvate => CO2 + 1-deoxy-D-xylulose 5-phosphate | cytosol | 2.2.1.7 | dxs [WP_036381518_1] | -
DXPRIi: 1-deoxy-D-xylulose reductoisomerase | 1-deoxy-D-xylulose 5-phosphate + H+ + NADPH => 2-C-methyl-D-erythritol 4-phosphate + NADP+ | cytosol | 1.1.1.267 | HMPREF0581_RS05135 [WP_009644635_1] | -
MEPCT: 2-C-methyl-D-erythritol 4-phosphate cytidylyltransferase | 2-C-methyl-D-erythritol 4-phosphate + CTP + H+ => 4-(cytidine 5'-diphospho)-2-C-methyl-D-erythritol + Diphosphate | cytosol | 2.7.7.60 | - | -
CDPMEK: 4-(cytidine 5'-diphospho)-2-C-methyl-D-erythritol kinase | 4-(cytidine 5'-diphospho)-2-C-methyl-D-erythritol + ATP => 2-phospho-4-(cytidine 5'-diphospho)-2-C-methyl-D-erythritol + ADP + H+ | cytosol | 2.7.1.148 | HMPREF0581_RS06935 [WP_036381746_1] | -
MECDPS: 2-C-methyl-D-erythritol 2,4-cyclodiphosphate synthase | 2-phospho-4-(cytidine 5'-diphospho)-2-C-methyl-D-erythritol => 2-C-methyl-D-erythritol 2,4-cyclodiphosphate + CMP | cytosol | 4.6.1.12 | WP_051426885.1 | -
MECDPDH2: 2C-methyl-D-erythritol 2,4 cyclodiphosphate dehydratase | 2-C-methyl-D-erythritol 2,4-cyclodiphosphate + NADH => 1-hydroxy-2-methyl-2-(E)-butenyl 4-diphosphate + H2O + NAD+ | cytosol | - | WP_036380954.1 | -
DMPPS: 1-hydroxy-2-methyl-2-(E)-butenyl 4-diphosphate reductase (dmpp) | H+ + 1-hydroxy-2-methyl-2-(E)-butenyl 4-diphosphate + NADH => Dimethylallyl diphosphate + H2O + NAD+ | cytosol | 1.17.1.2 | HMPREF0581_RS05350 [WP_036381030_1] | -
DMATT: Dimethylallyltranstransferase | Dimethylallyl diphosphate + Isopentenyl diphosphate => Geranyl diphosphate + Diphosphate | cytosol | 2.5.1.1 | HMPREF0581_RS06530 [WP_009644619_1] | -
GRTT: Geranyltranstransferase | Geranyl diphosphate + Isopentenyl diphosphate => Farnesyl diphosphate + Diphosphate | cytosol | 2.5.1.10 | HMPREF0581_RS06530 [WP_009644619_1] | -
OCTDPS: Octaprenyl pyrophosphate synthase | Farnesyl diphosphate + 5 Isopentenyl diphosphate => All-trans-Octaprenyl diphosphate + 5 Diphosphate | cytosol | 2.5.1.90 | - | -
DHNAOT4: 1,4-dihydroxy-2-naphthoate octaprenyltransferase | 1,4-Dihydroxy-2-naphthoate + H+ + All-trans-Octaprenyl diphosphate => 2-Demethylmenaquinol 8 + CO2 + Diphosphate | cytosol | 2.5.1.74 | - | -
UDCPDPS: Undecaprenyl diphosphate synthase | Farnesyl diphosphate + 8 Isopentenyl diphosphate => 8 Diphosphate + Undecaprenyl diphosphate | cytosol | 2.5.1, 2.5.1.31, 2.5.1. | HMPREF0581_RS05125 [WP_036380948_1] | -
IPDPS: 1-hydroxy-2-methyl-2-(E)-butenyl 4-diphosphate reductase (ipdp) | H+ + 1-hydroxy-2-methyl-2-(E)-butenyl 4-diphosphate + NADH => H2O + Isopentenyl diphosphate + NAD+ | cytosol | 1.17.1.2 | HMPREF0581_RS05350 [WP_036381030_1] | -
PDX5PS: Pyridoxine 5'-phosphate synthase | 1-deoxy-D-xylulose 5-phosphate + NAD+ + O-Phospho-4-hydroxy-L-threonine => CO2 + H+ + 2 H2O + NADH + Pyridoxine 5'-phosphate + Phosphate | cytosol | - | - | -
PDX5POi: Pyridoxine 5'-phosphate oxidase | O2 + Pyridoxine 5'-phosphate => Hydrogen peroxide + Pyridoxal 5'-phosphate | cytosol | 1.4.3.5 | HMPREF0581_RS04820 [WP_009644745_1] | -
ALATA_D2: D-alanine transaminase | D-Alanine + Pyridoxal 5'-phosphate => Pyridoxamine 5'-phosphate + Pyruvate | cytosol | - | WP_084645307.1 | -
HYPOE: Hypothetical enyme | H2O + Pyridoxamine 5'-phosphate => Phosphate + Pyridoxamine | cytosol | 3.1.3.74 | - | -
PYDAMK: Pyridoxamine kinase | ATP + Pyridoxamine => ADP + H+ + Pyridoxamine 5'-phosphate | cytosol | 2.7.1.35 | HMPREF0581_RS00750 [WP_036379432_1] | -
PYAM5PO: Pyridoxamine 5'-phosphate oxidase | H2O + O2 + Pyridoxamine 5'-phosphate => Hydrogen peroxide + Ammonium + Pyridoxal 5'-phosphate | cytosol | 1.4.3.5 | HMPREF0581_RS04820 [WP_009644745_1] | -
ALATA_L2: Alanine transaminase | L-Alanine + Pyridoxal 5'-phosphate => Pyridoxamine 5'-phosphate + Pyruvate | cytosol | - | WP_084645307.1 | -
PYDXPP: Pyridoxal 5-phosphate phosphatase | H2O + Pyridoxal 5'-phosphate => Phosphate + Pyridoxal | cytosol | 3.1.3.74 | HMPREF0581_RS05375 [WP_009644591_1] | -
PYDXK: Pyridoxal kinase | ATP + Pyridoxal => ADP + H+ + Pyridoxal 5'-phosphate | cytosol | 2.7.1.35 | HMPREF0581_RS00750 [WP_036379432_1] | -
PDXPP: Pyridoxine 5-phosphate phosphatase | H2O + Pyridoxine 5'-phosphate => Phosphate + Pyridoxine | cytosol | 3.1.3.74 | HMPREF0581_RS05375 [WP_009644591_1] | -
PYDXNK: Pyridoxine kinase | ATP + Pyridoxine => ADP + H+ + Pyridoxine 5'-phosphate | cytosol | 2.7.1.35 | HMPREF0581_RS00750 [WP_036379432_1] | -
THZPSN: Thiazole phosphate synthesis | ATP + L-Cysteine + 1-deoxy-D-xylulose 5-phosphate + L-Tyrosine => 4-Methyl-5-(2-phosphoethyl)-thiazole + L-Alanine + AMP + CO2 + H+ + H2O + Diphosphate + 4-Hydroxy-benzyl alcohol | cytosol | - | HMPREF0581_RS04990 [WP_036380917_1] or (thiI [WP_009644776_1] and thiF [WP_036381066_1]) | -
TMPPP: Thiamine-phosphate diphosphorylase | 2-Methyl-4-amino-5-hydroxymethylpyrimidine diphosphate + 4-Methyl-5-(2-phosphoethyl)-thiazole + H+ => Diphosphate + Thiamin monophosphate | cytosol | 2.5.1.3 | thiD [WP_036379409_1] or HMPREF0581_RS05000 [WP_039883887_1] or WP_084645288.1 | -
TMPK: Thiamine-phosphate kinase | ATP + Thiamin monophosphate => ADP + Thiamine diphosphate | cytosol | 2.7.4.16 | - | -
THMDP: Acidphosphatase | 2 H2O + Thiamine diphosphate => H+ + 2 Phosphate + Thiamin | cytosol | 3.1.3.2 | - | -
THZPSN3: Thiazole phosphate synthesis | ATP + Dehydroglycine + 1-deoxy-D-xylulose 5-phosphate + H+ + IscS with bound sulfur + NADPH => 4-Methyl-5-(2-phosphoethyl)-thiazole + AMP + CO2 + 2 H2O + IscS sulfur acceptor protein + NADP+ + Diphosphate | cytosol | - | - | -
ICYSDS: ISC Cysteine desulfuration | L-Cysteine + IscS sulfur acceptor protein => L-Alanine + IscS with bound sulfur | cytosol | - | HMPREF0581_RS01490 [WP_009644135_1] or HMPREF0581_RS05100 [WP_009644698_1] | -
I2FE2SR: ISC [2Fe-2S] regeneration | [2Fe-1S] desulfurated iron-sulfur cluster + IscS with bound sulfur + IscU scaffold protein => 4 H+ + IscS sulfur acceptor protein + IscU with bound [2Fe-2S] cluster | cytosol | - | (nifU [WP_009644096_1] and HMPREF0581_RS01490 [WP_009644135_1]) or (nifU [WP_009644096_1] and HMPREF0581_RS05100 [WP_009644698_1]) | -
I2FE2SS2: ISC [2Fe-2S] Synthesis II | FADH2 + 2 Fe2+ + 2 IscS with bound sulfur + IscU with bound [2Fe-2S] cluster => FAD + 6 H+ + 2 IscS sulfur acceptor protein + IscU with two bound [2Fe-2S] clusters | cytosol | - | (nifU [WP_009644096_1] and HMPREF0581_RS01490 [WP_009644135_1]) or (nifU [WP_009644096_1] and HMPREF0581_RS05100 [WP_009644698_1]) | -
I4FE4SR: ISC [4Fe-4S] Reduction | FADH2 + 2 H+ + IscU with two bound [2Fe-2S] clusters => FAD + IscU with bound [4Fe-4S] cluster | cytosol | - | nifU [WP_009644096_1] or (nifU [WP_009644096_1] and HMPREF0581_RS01490 [WP_009644135_1]) or (nifU [WP_009644096_1] and HMPREF0581_RS05100 [WP_009644698_1]) | -
I4FE4ST: ISC [4Fe-4S] Transfer | 4 H+ + IscU with bound [4Fe-4S] cluster => [4Fe-4S] iron-sulfur cluster + IscU scaffold protein | cytosol | - | (nifU [WP_009644096_1] and HMPREF0581_RS01490 [WP_009644135_1]) or (nifU [WP_009644096_1] and HMPREF0581_RS05100 [WP_009644698_1]) | -
FESD1s: Iron-sulfur cluster damage (peroxide, spontaneous) | 2 [4Fe-4S] iron-sulfur cluster + 2 H+ + Hydrogen peroxide => 2 [3Fe-4S] damaged iron-sulfur cluster + 2 Fe3+ + 2 H2O | cytosol | - | none (spontaneous) | -
FESR: Iron-sulfur cluster repair | [3Fe-4S] damaged iron-sulfur cluster + Fe2+ => [4Fe-4S] iron-sulfur cluster | cytosol | - | - | -
LIPOS: Lipoate synthase | [4Fe-4S] iron-sulfur cluster + 2 S-Adenosyl-L-methionine + H+ + NAD+ + Octanoate (protein bound) => [2Fe-2S] iron-sulfur cluster + 2 5'-Deoxyadenosine + 2 Fe2+ + Lipoate (protein bound) + 2 L-Methionine + NADH | cytosol | - | - | -
BTS5: Biotin synthase | [2Fe-2S] iron-sulfur cluster + S-Adenosyl-L-methionine + Dethiobiotin => [2Fe-1S] desulfurated iron-sulfur cluster + Biotin + 5'-Deoxyadenosine + H+ + L-Methionine | cytosol | - | - | -
BTS3r: Biotin synthase | Dethiobiotin + 2 Sulfur <=> Biotin + Hydrogen sulfide | cytosol | 2.8.1.6 | hydE [WP_036379620_1] | -
5DOAN: 5'-deoxyadenosine nuclosidase | 5'-Deoxyadenosine + H2O => 5'-deoxyribose + Adenine | cytosol | - | - | -
I2FE2ST: ISC [2Fe-2S] Transfer | 4 H+ + IscU with bound [2Fe-2S] cluster => [2Fe-2S] iron-sulfur cluster + IscU scaffold protein | cytosol | - | (nifU [WP_009644096_1] and HMPREF0581_RS01490 [WP_009644135_1]) or (nifU [WP_009644096_1] and HMPREF0581_RS05100 [WP_009644698_1]) | -
AMPMS2: 4-amino-2-methyl-5-phosphomethylpyrimidine synthetase | 5-amino-1-(5-phospho-D-ribosyl)imidazole + H2O + NAD+ => 4-Amino-2-methyl-5-phosphomethylpyrimidine + 2 Formate + 3 H+ + NADH | cytosol | - | thiC [WP_036379407_1] | -
PMPK: Phosphomethylpyrimidine kinase | 4-Amino-2-methyl-5-phosphomethylpyrimidine + ATP => 2-Methyl-4-amino-5-hydroxymethylpyrimidine diphosphate + ADP | cytosol | 2.7.4.7 | thiD [WP_036379409_1] | -
ASPO5: L-aspartate oxidase | L-Aspartate + Fumarate => H+ + Iminoaspartate + Succinate | cytosol | 1.5.99 | - | -
QULNS: Quinolinate synthase | Dihydroxyacetone phosphate + Iminoaspartate => 2 H2O + Phosphate + Quinolinate | cytosol | 2.5.1.72 | - | -
NNDPR: Nicotinate-nucleotide diphosphorylase (carboxylating) | 2 H+ + 5-Phospho-alpha-D-ribose 1-diphosphate + Quinolinate => CO2 + Nicotinate D-ribonucleotide + Diphosphate | cytosol | 2.4.2.19 | - | -
DB4PS: 3,4-Dihydroxy-2-butanone-4-phosphate synthase | D-Ribulose 5-phosphate => 3,4-dihydroxy-2-butanone 4-phosphate + Formate + H+ | cytosol | 4.1.99.12 | HMPREF0581_RS01905 [WP_036379892_1] | -
RBFSa: Riboflavin synthase | 4-(1-D-Ribitylamino)-5-aminouracil + 3,4-dihydroxy-2-butanone 4-phosphate => 6,7-Dimethyl-8-(1-D-ribityl)lumazine + 2 H2O + Phosphate | cytosol | 2.5.1.78 | ribH [WP_036379895_1] or (HMPREF0581_RS01900 [WP_036379890_1] and ribH [WP_036379895_1]) | -
RBFSb: Riboflavin synthase | 2 6,7-Dimethyl-8-(1-D-ribityl)lumazine => 4-(1-D-Ribitylamino)-5-aminouracil + Riboflavin | cytosol | 2.5.1.9 | HMPREF0581_RS01900 [WP_036379890_1] or ribH [WP_036379895_1] or (HMPREF0581_RS01900 [WP_036379890_1] and ribH [WP_036379895_1]) | -
RBFK: Riboflavin kinase | ATP + Riboflavin => ADP + FMN + H+ | cytosol | 2.7.1.26 | HMPREF0581_RS05190 [WP_036380964_1] | -
FMNAT: FMN adenylyltransferase | ATP + FMN + H+ => FAD + Diphosphate | cytosol | 2.7.7.2 | HMPREF0581_RS05190 [WP_036380964_1] | -
FMNRx: FMN reductase | FMN + H+ + NADH => Reduced FMN + NAD+ | cytosol | 1.5.1.42 | HMPREF0581_RS04760 [WP_009643221_1] | -
DHFS: Dihydrofolate synthase | ATP + Dihydropteroate + L-Glutamate => ADP + 7,8-Dihydrofolate + H+ + Phosphate | cytosol | 6.3.2.17 | HMPREF0581_RS05545 [WP_036381180_1] or HMPREF0581_RS01400 [WP_051426879_1] | -
DHFR: Dihydrofolate reductase | 7,8-Dihydrofolate + H+ + NADPH <=> NADP+ + 5,6,7,8-Tetrahydrofolate | cytosol | 1.5.1.3 | WP_036379769.1 | -
E4PD: Erythrose 4-phosphate dehydrogenase | D-Erythrose 4-phosphate + H2O + NAD+ <=> 4-Phospho-D-erythronate + 2 H+ + NADH | cytosol | 1.2.1.72 | gap [WP_009644849_1] | -
PERD: Erythronate 4-phosphate (4per) dehydrogenase | 4-Phospho-D-erythronate + NAD+ <=> H+ + NADH + 2-Oxo-3-hydroxy-4-phosphobutanoate | cytosol | 1.1.1.290 | - | -
OHPBAT: O-Phospho-4-hydroxy-L-threonine:2-oxoglutarate aminotransferase | L-Glutamate + 2-Oxo-3-hydroxy-4-phosphobutanoate <=> 2-Oxoglutarate + O-Phospho-4-hydroxy-L-threonine | cytosol | 2.6.1.52 | serC [WP_036379636_1] | -
4HTHRS: 4-Hydroxy-L-threonine synthase | H2O + O-Phospho-4-hydroxy-L-threonine => 4-Hydroxy-L-threonine + Phosphate | cytosol | 4.2.3.1 | WP_084645343.1 | -
4HTHRK: 4-Hydroxy-L-threonine kinase | 4-Hydroxy-L-threonine + ATP => ADP + H+ + O-Phospho-4-hydroxy-L-threonine | cytosol | 2.7.1 | - | -
GTHOr: Glutathione oxidoreductase | Oxidized glutathione + H+ + NADPH <=> 2 Reduced glutathione + NADP+ | cytosol | 1.8.1.7 | - | -
GTPCI: GTP cyclohydrolase I | GTP + H2O => 2-Amino-4-hydroxy-6-(erythro-1,2,3-trihydroxypropyl)dihydropteridine triphosphate + Formate + H+ | cytosol | 3.5.4.16 | folE [WP_009644593_1] | -
DNTPPA: Dihydroneopterin triphosphate pyrophosphatase | 2-Amino-4-hydroxy-6-(erythro-1,2,3-trihydroxypropyl)dihydropteridine triphosphate + H2O => Dihydroneopterin monophosphate + H+ + Diphosphate | cytosol | 3.6.1.67 | HMPREF0581_RS04670 [WP_036380846_1] | -
DNMPPA: Dihydroneopterin monophosphate dephosphorylase | Dihydroneopterin monophosphate + H2O => Dihydroneopterin + Phosphate | cytosol | 3.6.1.- | HMPREF0581_RS04670 [WP_036380846_1] | -
GTPCII2: GTP cyclohydrolase II (25drapp) | GTP + 3 H2O => 2,5-Diamino-6-(ribosylamino)-4-(3H)-pyrimidinone 5'-phosphate + Formate + 2 H+ + Diphosphate | cytosol | 3.5.4.25 | HMPREF0581_RS01905 [WP_036379892_1] | -
DHPPDA2: Diaminohydroxyphosphoribosylaminopryrimidine deaminase (25drapp) | 2,5-Diamino-6-(ribosylamino)-4-(3H)-pyrimidinone 5'-phosphate + H+ + H2O => 5-Amino-6-(5'-phosphoribosylamino)uracil + Ammonium | cytosol | 3.5.4.26 | WP_036380011.1 | -
APRAUR: 5-amino-6-(5-phosphoribosylamino)uracil reductase | 5-Amino-6-(5'-phosphoribosylamino)uracil + H+ + NADPH => 5-Amino-6-(5'-phosphoribitylamino)uracil + NADP+ | cytosol | 1.1.1.193 | WP_036380011.1 | -
PMDPHT: Pyrimidine phosphatase | 5-Amino-6-(5'-phosphoribitylamino)uracil + H2O => 4-(1-D-Ribitylamino)-5-aminouracil + Phosphate | cytosol | 3.1.3.- | - | -
GTPDPK: GTP diphosphokinase | ATP + GTP => AMP + Guanosine 3'-diphosphate 5'-triphosphate + H+ | cytosol | 2.7.6.5 | HMPREF0581_RS01390 [WP_009644068_1] or HMPREF0581_RS06425 [WP_036381661_1] | -
GTPDPDP: Guanosine-5'-triphosphate,3'-diphosphate diphosphatase | Guanosine 3'-diphosphate 5'-triphosphate + H2O => H+ + Phosphate + Guanosine 3',5'-bis(diphosphate) | cytosol | 3.6.1.40 | WP_084645355.1 | -
PPGPPDP: Guanosine-3',5'-bis(diphosphate) 3'-diphosphatase | H2O + Guanosine 3',5'-bis(diphosphate) => GDP + Diphosphate | cytosol | 3.1.7.2 | - | -
HETZK: Hydroxyethylthiazole kinase | 4-Methyl-5-(2-hydroxyethyl)-thiazole + ATP => 4-Methyl-5-(2-phosphoethyl)-thiazole + ADP + H+ | cytosol | 2.7.1.50 | - | -
HMPK1: Hydroxymethylpyrimidine kinase (ATP) | 4-Amino-5-hydroxymethyl-2-methylpyrimidine + ATP => 4-Amino-2-methyl-5-phosphomethylpyrimidine + ADP + H+ | cytosol | 2.7.1.49 | thiD [WP_036379409_1] | -
LIPATPT: Lipoate-ATP adenylate transferase | ATP + Lipoate => Lipoyl-AMP + Diphosphate | cytosol | 2.7.7.63 | HMPREF0581_RS03665 [WP_009643503_1] | -
LIPAMPL: Lipoyl-adenylate protein ligase | Lipoyl-AMP => AMP + Lipoate (protein bound) | cytosol | - | HMPREF0581_RS03665 [WP_009643503_1] | -
MOHMT: 3-methyl-2-oxobutanoate hydroxymethyltransferase | 3-Methyl-2-oxobutanoate + H2O + 5,10-Methylenetetrahydrofolate => 2-Dehydropantoate + 5,6,7,8-Tetrahydrofolate | cytosol | 2.1.2.11 | - | -
DPR: 2-dehydropantoate 2-reductase | 2-Dehydropantoate + H+ + NADPH => NADP+ + (R)-Pantoate | cytosol | 1.1.1.169 | - | -
PANTS: Pantothenate synthase | Beta-Alanine + ATP + (R)-Pantoate => AMP + H+ + (R)-Pantothenate + Diphosphate | cytosol | 6.3.2.1 | - | -
PNTK: Pantothenate kinase | ATP + (R)-Pantothenate => D-4'-Phosphopantothenate + ADP + H+ | cytosol | 2.7.1.33 | HMPREF0581_RS04470 [WP_009644257_1] | -
PPNCL2: Phosphopantothenate-cysteine ligase | D-4'-Phosphopantothenate + CTP + L-Cysteine => N-((R)-4-Phosphopantothenoyl)-L-cysteine + CMP + H+ + Diphosphate | cytosol | 6.3.2.5 | coaBC [WP_036380504_1] | -
PPCDC: Phosphopantothenoylcysteine decarboxylase | N-((R)-4-Phosphopantothenoyl)-L-cysteine + H+ => CO2 + Pantetheine 4'-phosphate | cytosol | 4.1.1.36 | coaBC [WP_036380504_1] | -
PTPATi: Pantetheine-phosphate adenylyltransferase | ATP + H+ + Pantetheine 4'-phosphate => Dephospho-CoA + Diphosphate | cytosol | 2.7.7.3 | WP_036381708.1 | -
DPCOAK: Dephospho-CoA kinase | ATP + Dephospho-CoA => ADP + CoA + H+ | cytosol | 2.7.1.24 | coaE [WP_036381493_1] | -
NADDP: NAD diphosphatase | H2O + NAD+ => AMP + 2 H+ + NMN | cytosol | 3.6.1.9 | ligA [WP_036380605_1] | -
NMNAT: Nicotinamide-nucleotide adenylyltransferase | ATP + H+ + NMN => NAD+ + Diphosphate | cytosol | 2.7.7.18 | nadD [WP_009644722_1] | -
NADK: NAD kinase | ATP + NAD+ => ADP + H+ + NADP+ | cytosol | 2.7.1.23 | HMPREF0581_RS06315 [WP_009644742_1] | -
NADPPPS: NADP phosphatase | H2O + NADP+ => NAD+ + Phosphate | cytosol | 3.1.3.- | - | -
NADS1: NAD synthase (nh3) | ATP + Deamino-NAD+ + Ammonium => AMP + H+ + NAD+ + Diphosphate | cytosol | 6.3.1.5 | nadE [WP_036381372_1] | -
NPHS: Naphthoate synthase | O-Succinylbenzoyl-CoA => CoA + 1,4-Dihydroxy-2-naphthoate | cytosol | 4.1.3.36 | - | -
OCTNLL: Octanoate non-lipoylated apo domain ligase | ATP + H+ + Octanoate (n-C8:0) => AMP + Octanoate (protein bound) + Diphosphate | cytosol | - | HMPREF0581_RS03665 [WP_009643503_1] | -
RNMK: Ribosylnicotinamide kinase | ATP + N Ribosylnicotinamide C11H15N2O5 => ADP + H+ + NMN | cytosol | 2.7.1.22 | HMPREF0581_RS01580 [WP_009644083_1] | -
TYRL: Tyrosine lyase | S-Adenosyl-L-methionine + NADPH + L-Tyrosine => P-Cresol + 5'-Deoxyadenosine + Dehydroglycine + H+ + L-Methionine + NADP+ | cytosol | 4.1.99.19 | HMPREF0581_RS04990 [WP_036380917_1] | -

Genes: WP_084645343.1, mltG, WP_084645307.1, thiC, WP_036380011.1, hydE, HMPREF0581_RS06935, HMPREF0581_RS01905, WP_036379769.1, HMPREF0581_RS05545, HMPREF0581_RS01400, HMPREF0581_RS06530, HMPREF0581_RS05350, HMPREF0581_RS04670, coaE, HMPREF0581_RS05135, dxs, gap, HMPREF0581_RS05190, HMPREF0581_RS04760, folE, WP_084645355.1, HMPREF0581_RS01390, HMPREF0581_RS06425, thiD, nifU, HMPREF0581_RS01490, HMPREF0581_RS05100, HMPREF0581_RS03665, WP_036380954.1, WP_051426885.1, ligA, HMPREF0581_RS06315, nadE, nadD, serC, HMPREF0581_RS04820, HMPREF0581_RS05375, HMPREF0581_RS04470, coaBC, WP_036381708.1, HMPREF0581_RS00750, ribH, HMPREF0581_RS01900, HMPREF0581_RS01580, HMPREF0581_RS04990, thiI, thiF, HMPREF0581_RS05000, WP_084645288.1, HMPREF0581_RS05125